One subsystem of Skeletal Muscle ['T1(81384)'] (ACabbia/tissueModels-distance), a genome-scale metabolic model of an organism or community that the file does not name: 4 reactions and 9 genes.
The model file names no subsystems; reactions are grouped by the subsystem or pathway that their identifiers have in BiGG, VMH, KEGG or MetaCyc, so a group may be only a fragment of its pathway.

- glycolate + dioxygen → glyoxylate + hydrogen peroxide in the peroxisome. Glycolate oxidase, peroxisome (EC 1.1.3.15), encoded by HGNC:4809 or HGNC:4810.
- H+ + 3-hydroxypyruvate → CO2 + glycolaldehyde in the cytoplasm. hydroxypyruvate decarboxylase (EC 4.1.1.40), no gene assigned.
- glyoxylate + H2O + NAD(1-) → 2 H+ + NADH(2-) + oxalate(2-) in the cytoplasm. glyoxylate oxidase, encoded by HGNC:19708 or HGNC:21481 or HGNC:28335 or HGNC:30866 or (HGNC:6535 and HGNC:6541) or HGNC:6535 or HGNC:6541 or HGNC:6544.
- H+ + 3-hydroxypyruvate + NADH(2-) → glycerate + NAD(1-) in the cytoplasm. hydroxypyruvate reductase (NADH), encoded by HGNC:19708 or HGNC:21481 or HGNC:28335 or (HGNC:6535 and HGNC:6541) or HGNC:6535 or HGNC:6541 or HGNC:6544.

Genes: HGNC:19708, HGNC:21481, HGNC:28335, HGNC:30866, HGNC:6535, HGNC:6541, HGNC:6544, HGNC:4809, HGNC:4810

Subsystem: Glyoxylate and dicarboxylate metabolism